panAcinetobacter_lwoffii (opencobra/cobratoolbox): Glycerophospholipid metabolism (part 1 of 2)
Organism: Acinetobacter lwoffii WJ10621
178 reactions and 26 genes.

1. 14-methyl-hexa-decanoyl-ACP[acyl-carrier-protein] transferase
   14-methyl-hexa-decanoyl-ACP + CoA <-> acyl carrier protein + fa12coa,Anteiso-C17:0 CoA Anteisoheptadecanoyl-CoA  (cytosol)
   Genes: g.23426.CDS.1909

2. 2-methylbutanoyl-CoA[acyl-carrier-protein] transferase
   2-methylbutanoyl-CoA(4-) + acyl carrier protein <-> 2-methylbutanoyl-ACP,2-methylbutyryl-ACP + CoA  (cytosol)
   Genes: g.23426.CDS.1909

3. 12-methyl-tetra-decanoyl-ACP[acyl-carrier-protein] transferase
   12-methyl-tetra-decanoyl-ACP + CoA <-> acyl carrier protein + fa4coa,Anteiso-C15:0 CoA Anteisopentadecanoyl-CoA  (cytosol)
   Genes: g.23426.CDS.1909

4. 2-methylpropionyl-CoA[acyl-carrier-protein] transferase
   acyl carrier protein + isobutyryl-CoA(4-) <-> 2-methylpropionyl-ACP,isobutyryl-ACP + CoA  (cytosol)
   Genes: g.23426.CDS.1909

5. 14-methyl-pentadecanoyl-ACP[acyl-carrier-protein] transferase
   14-methyl-pentadecanoyl-ACP + CoA <-> acyl carrier protein + fa6coa,Iso-C16:0 CoA Isohexadecanoyl-CoA  (cytosol)
   Genes: g.23426.CDS.1909

6. 15-methyl-hexa-decanoyl-ACP[acyl-carrier-protein] transferase
   15-methyl-hexa-decanoyl-ACP + CoA <-> acyl carrier protein + fa11coa, Iso-C17:0 CoA Isoheptadecanoyl-CoA  (cytosol)
   Genes: g.23426.CDS.1909

7. 13-methyl-tetra-decanoyl-ACP[acyl-carrier-protein] transferase
   13-methyl-tetra-decanoyl-ACP + CoA <-> acyl carrier protein + fa3coa,Iso-C15:0 CoA Isopentadecanoyl-CoA  (cytosol)
   Genes: g.23426.CDS.1909

8. 12-methyl-tridecanoyl-ACP[acyl-carrier-protein] transferase
   12-methyl-tridecanoyl-ACP + CoA <-> acyl carrier protein + fa1coa,Iso-C14:0 CoA Isotetradecanoyl-CoA  (cytosol)
   Genes: g.23426.CDS.1909

9. 3-methylbutanoyl-CoA[acyl-carrier-protein] transferase
   acyl carrier protein + Isovaleryl-CoA <-> 3-methylbutanoyl-ACP,isovaleryl-ACP + CoA  (cytosol)
   Genes: g.23426.CDS.1909

10. hexadecanoyl-ACP[acyl-carrier-protein] transferase
   CoA + Palmitoyl-ACP (n-C16:0ACP) <-> acyl carrier protein + Palmitoyl-CoA (n-C16:0CoA)  (cytosol)
   Genes: g.23426.CDS.1909

11. stearyl-ACP[acyl-carrier-protein] transferase
   CoA + Octadecanoyl-ACP (n-C18:0ACP) <-> acyl carrier protein + Stearoyl-CoA (n-C18:0CoA)  (cytosol)
   Genes: g.23426.CDS.1909

12. tetradecanoyl-ACP[acyl-carrier-protein] transferase
   CoA + Myristoyl-ACP (n-C14:0ACP) <-> acyl carrier protein + Tetradecanoyl-CoA (n-C14:0CoA)  (cytosol)
   Genes: g.23426.CDS.1909

13. myristoyl-1-acylglycerol-3-phosphate O-acyltransferase
   1-tetradecanoyl-sn-glycerol 3-phosphate + Tetradecanoyl-CoA (n-C14:0CoA) -> CoA + 1,2-ditetradecanoyl-sn-glycerol 3-phosphate  (cytosol)
   Genes: g.23426.CDS.2921 or g.23426.CDS.455

14. CDP-diacylglycerol synthetase (n-C14:0), EC 2.7.7.41
   CTP + H+ + 1,2-ditetradecanoyl-sn-glycerol 3-phosphate -> CDP-1,2-ditetradecanoylglycerol + Diphosphate  (cytosol)
   Genes: g.23426.CDS.312

15. Phosphatidylglycerol synthase (n-C14:0)
   CDP-1,2-ditetradecanoylglycerol + Glycerol 3-phosphate -> CMP + H+ + Phosphatidylglycerophosphate (ditetradecanoyl, n-C14:0)  (cytosol)
   Genes: g.23426.CDS.1279 or g.23426.CDS.1686 or g.23426.CDS.1810 or g.23426.CDS.1202

16. phosphatidylglycerol phosphate phosphatase (n-C14:0)
   H2O + Phosphatidylglycerophosphate (ditetradecanoyl, n-C14:0) -> Phosphatidylglycerol (ditetradecanoyl, n-C14:0) + phosphate  (cytosol)
   Genes: g.23426.CDS.2620

17. myristoyl-cardiolipin synthase
   2 Phosphatidylglycerol (ditetradecanoyl, n-C14:0) <-> cardiolipin (tetratetradecanoyl, n-C14:0) + Glycerol  (cytosol)
   Genes: g.23426.CDS.2979 or g.23426.CDS.55

18. palmitoyl-cardiolipin synthase
   2 Phosphatidylglycerol (dihexadecanoyl, n-C16:0) <-> cardiolipin (tetrahexadecanoyl, n-C16:0) + Glycerol  (cytosol)
   Genes: g.23426.CDS.55 or g.23426.CDS.2979

19. stearoyl-cardiolipin synthase
   2 Phosphatidylglycerol (dioctadecanoyl, n-C18:0) <-> cardiolipin (tetraoctadecanoyl, n-C18:0) + Glycerol  (cytosol)
   Genes: g.23426.CDS.55 or g.23426.CDS.2979

20. anteisopentadecanoyl-cardiolipin synthase
   2 Phosphatidylglycerol (12-methyl-tetradecanoyl, anteiso-C15) <-> cardiolipin (12-methyl-tetradecanoyl, anteiso-C15) + Glycerol  (cytosol)
   Genes: g.23426.CDS.55 or g.23426.CDS.2979

21. anteisoheptadecanoyl-cardiolipin synthase
   2 Phosphatidylglycerol (14-methyl-hexadecanoyl, anteiso-C17) <-> cardiolipin (14-methyl-hexadecanoyl, anteiso-C17) + Glycerol  (cytosol)
   Genes: g.23426.CDS.55 or g.23426.CDS.2979

22. isotetradecanoyl-cardiolipin synthase
   2 Phosphatidylglycerol (12-methyltridecanoyl, iso-C14) <-> cardiolipin (12-methyl-tridecanoyl, iso-C14) + Glycerol  (cytosol)
   Genes: g.23426.CDS.2979 or g.23426.CDS.55

23. isopentadecanoyl-cardiolipin synthase
   2 Phosphatidylglycerol (13-methyltetradecanoyl, iso-C15) <-> cardiolipin (13-methyl-tetradecanoyl, iso-C15) + Glycerol  (cytosol)
   Genes: g.23426.CDS.2979 or g.23426.CDS.55

24. isohexadecanoyl-cardiolipin synthase
   2 Phosphatidylglycerol (14-methylpentadecanoyl, iso-C16) <-> cardiolipin (14-methyl-pentadecanoyl, iso-C16) + Glycerol  (cytosol)
   Genes: g.23426.CDS.2979 or g.23426.CDS.55

25. isoheptadecanoyl-cardiolipin synthase
   2 Phosphatidylglycerol (15-methyl-hexadecanoyl, iso-C17) <-> cardiolipin (15-methyl-hexadecanoyl, iso-C17) + Glycerol  (cytosol)
   Genes: g.23426.CDS.55 or g.23426.CDS.2979

26. Glycerol Kinase, EC 2.7.1.30
   ATP + Glycerol -> ADP + Glycerol 3-phosphate + H+  (cytosol)
   Genes: g.23426.CDS.1857

27. glycerol-3-phosphate acyltransferase (C12:0), EC 2.3.1.15
   Dodecanoyl-ACP (n-C12:0ACP) + Glycerol 3-phosphate -> 1-acyl-sn-glycerol 3-phosphate(2-) + acyl carrier protein  (cytosol)
   Genes: g.23426.CDS.2681

28. 1-tetradecanoyl-sn-glycerol 3-phosphate O-acyltransferase (n-C12:0), EC 2.3.1.51
   1-acyl-sn-glycerol 3-phosphate(2-) + Dodecanoyl-ACP (n-C12:0ACP) -> acyl carrier protein + 1,2-didodecanoyl-sn-glycerol 3-phosphate  (cytosol)
   Genes: g.23426.CDS.2921 or g.23426.CDS.455

29. CDP-diacylglycerol synthetase (n-C12:0), EC 2.7.7.41
   CTP + H+ + 1,2-didodecanoyl-sn-glycerol 3-phosphate -> CDP-1,2-didodecanoylglycerol + Diphosphate  (cytosol)
   Genes: g.23426.CDS.312

30. Phosphatidylglycerol synthase (n-C12:0), EC 2.7.8.5
   CDP-1,2-didodecanoylglycerol + Glycerol 3-phosphate -> CMP + H+ + Phosphatidylglycerophosphate (didodecanoyl, n-C12:0)  (cytosol)
   Genes: g.23426.CDS.1810 or g.23426.CDS.1686 or g.23426.CDS.1279 or g.23426.CDS.1202

31. phosphatidylglycerol phosphate phosphatase (n-C14:0), EC 3.1.3.27
   H2O + Phosphatidylglycerophosphate (didodecanoyl, n-C12:0) -> Phosphatidylglycerol (didodecanoyl, n-C12:0) + phosphate  (cytosol)
   Genes: g.23426.CDS.2620

32. Phosphatidylserine syntase (n-C12:0), EC 2.7.8.8
   CDP-1,2-didodecanoylglycerol + L-serine -> CMP + H+ + phosphatidylserine (didodecanoyl, n-C12:0)  (cytosol)
   Genes: g.23426.CDS.2457

33. Phosphatidylserine decarboxylase (n-C12:0), EC 4.1.1.65
   H+ + phosphatidylserine (didodecanoyl, n-C12:0) -> CO2 + phosphatidylethanolamine (didodecanoyl, n-C12:0)  (cytosol)

34. Lysophospholipase L1 (2-acylglycerophosphotidate, n-C12:0)
   1-acyl-sn-glycerol 3-phosphate(2-) + H2O -> laurate + Glycerol 3-phosphate + H+  (cytosol)
   Genes: g.23426.CDS.1425 or g.23426.CDS.389 or g.23426.CDS.722 or g.23426.CDS.2303

35. glycerol-3-phosphate acyltransferase (C14:0), EC 2.3.1.15
   Glycerol 3-phosphate + Myristoyl-ACP (n-C14:0ACP) -> 1-tetradecanoyl-sn-glycerol 3-phosphate + acyl carrier protein  (cytosol)
   Genes: g.23426.CDS.2681

36. 1-tetradecanoyl-sn-glycerol 3-phosphate O-acyltransferase (n-C14:0), EC 2.3.1.51
   1-tetradecanoyl-sn-glycerol 3-phosphate + Myristoyl-ACP (n-C14:0ACP) -> acyl carrier protein + 1,2-ditetradecanoyl-sn-glycerol 3-phosphate  (cytosol)
   Genes: g.23426.CDS.455 or g.23426.CDS.2921

37. Lysophospholipase L1 (2-acylglycerophosphotidate, n-C14:0)
   1-tetradecanoyl-sn-glycerol 3-phosphate + H2O -> Glycerol 3-phosphate + H+ + tetradecanoate (n-C14:0)  (cytosol)
   Genes: g.23426.CDS.2303 or g.23426.CDS.722 or g.23426.CDS.1425 or g.23426.CDS.389

38. glycerol-3-phosphate acyltransferase (C14:1), EC 2.3.1.15
   Glycerol 3-phosphate + cis-tetradec-7-enoyl-[acyl-carrier protein] (n-C14:1) -> 1-tetradec-7-enoyl-sn-glycerol 3-phosphate + acyl carrier protein  (cytosol)
   Genes: g.23426.CDS.2681

39. 1-tetradec-7-enoyl-sn-glycerol 3-phosphate O-acyltransferase (n-C14:1), EC 2.3.1.51
   1-tetradec-7-enoyl-sn-glycerol 3-phosphate + cis-tetradec-7-enoyl-[acyl-carrier protein] (n-C14:1) -> acyl carrier protein + 1,2-ditetradec-7-enoyl-sn-glycerol 3-phosphate  (cytosol)
   Genes: g.23426.CDS.455 or g.23426.CDS.2921

40. CDP-diacylglycerol synthetase (n-C14:1), EC 2.7.7.41
   CTP + H+ + 1,2-ditetradec-7-enoyl-sn-glycerol 3-phosphate -> CDP-1,2-ditetradec-7-enoylglycerol + Diphosphate  (cytosol)
   Genes: g.23426.CDS.312

41. Phosphatidylglycerol synthase (n-C14:1)
   CDP-1,2-ditetradec-7-enoylglycerol + Glycerol 3-phosphate -> CMP + H+ + Phosphatidylglycerophosphate (ditetradec-7-enoyl, n-C14:1)  (cytosol)
   Genes: g.23426.CDS.1202 or g.23426.CDS.1279 or g.23426.CDS.1810 or g.23426.CDS.1686

42. phosphatidylglycerol phosphate phosphatase (n-C14:1)
   H2O + Phosphatidylglycerophosphate (ditetradec-7-enoyl, n-C14:1) -> Phosphatidylglycerol (ditetradec-7-enoyl, n-C14:1) + phosphate  (cytosol)
   Genes: g.23426.CDS.2620

43. Phosphatidylserine syntase (n-C14:1)
   CDP-1,2-ditetradec-7-enoylglycerol + L-serine -> CMP + H+ + phosphatidylserine (ditetradec-7-enoyl, n-C14:1)  (cytosol)
   Genes: g.23426.CDS.2457

44. Lysophospholipase L1 (2-acylglycerophosphotidate, n-C14:1)
   1-tetradec-7-enoyl-sn-glycerol 3-phosphate + H2O -> Glycerol 3-phosphate + H+ + tetradecenoate (n-C14:1)  (cytosol)
   Genes: g.23426.CDS.2303 or g.23426.CDS.722 or g.23426.CDS.389 or g.23426.CDS.1425

45. glycerol-3-phosphate acyltransferase (C16:0), EC 2.3.1.15
   Glycerol 3-phosphate + Palmitoyl-ACP (n-C16:0ACP) -> 1-hexadecanoyl-sn-glycerol 3-phosphate + acyl carrier protein  (cytosol)
   Genes: g.23426.CDS.2681

46. palmitoyl-1-acylglycerol-3-phosphate O-acyltransferase
   1-hexadecanoyl-sn-glycerol 3-phosphate + Palmitoyl-CoA (n-C16:0CoA) -> CoA + 1,2-dihexadecanoyl-sn-glycerol 3-phosphate  (cytosol)
   Genes: g.23426.CDS.455 or g.23426.CDS.2921

47. CDP-diacylglycerol synthetase (n-C16:0), EC 2.7.7.41
   CTP + H+ + 1,2-dihexadecanoyl-sn-glycerol 3-phosphate -> CDP-1,2-dihexadecanoylglycerol + Diphosphate  (cytosol)
   Genes: g.23426.CDS.312

48. Phosphatidylglycerol synthase (n-C16:0), EC 2.7.8.5
   CDP-1,2-dihexadecanoylglycerol + Glycerol 3-phosphate -> CMP + H+ + Phosphatidylglycerophosphate (dihexadecanoyl, n-C16:0)  (cytosol)
   Genes: g.23426.CDS.1202 or g.23426.CDS.1686 or g.23426.CDS.1810 or g.23426.CDS.1279

49. phosphatidylglycerol phosphate phosphatase (n-C16:0), EC 3.1.3.27
   H2O + Phosphatidylglycerophosphate (dihexadecanoyl, n-C16:0) -> Phosphatidylglycerol (dihexadecanoyl, n-C16:0) + phosphate  (cytosol)
   Genes: g.23426.CDS.2620

50. Phosphatidylserine syntase (n-C16:0), EC 2.7.8.8
   CDP-1,2-dihexadecanoylglycerol + L-serine -> CMP + H+ + phosphatidylserine (dihexadecanoyl, n-C16:0)  (cytosol)
   Genes: g.23426.CDS.2457

51. Phosphatidylserine decarboxylase (n-C16:0), EC 4.1.1.65
   H+ + phosphatidylserine (dihexadecanoyl, n-C16:0) -> CO2 + phosphatidylethanolamine (dihexadecanoyl, n-C16:0)  (cytosol)

52. 1-hexadecanoyl-sn-glycerol 3-phosphate O-acyltransferase (n-C16:0), EC 2.3.1.51
   1-hexadecanoyl-sn-glycerol 3-phosphate + Palmitoyl-ACP (n-C16:0ACP) -> acyl carrier protein + 1,2-dihexadecanoyl-sn-glycerol 3-phosphate  (cytosol)
   Genes: g.23426.CDS.2921 or g.23426.CDS.455

53. Lysophospholipase L1 (2-acylglycerophosphotidate, n-C16:0)
   1-hexadecanoyl-sn-glycerol 3-phosphate + H2O -> Glycerol 3-phosphate + H+ + Hexadecanoate (n-C16:0)  (cytosol)
   Genes: g.23426.CDS.2303 or g.23426.CDS.722 or g.23426.CDS.1425 or g.23426.CDS.389

54. glycerol-3-phosphate acyltransferase (C16:1), EC 2.3.1.15
   Glycerol 3-phosphate + cis-hexadec-9-enoyl-[acyl-carrier protein] (n-C16:1) -> 1-hexadec-9-enoyl-sn-glycerol 3-phosphate + acyl carrier protein  (cytosol)
   Genes: g.23426.CDS.2681

55. 1-hexadec-7-enoyl-sn-glycerol 3-phosphate O-acyltransferase (n-C16:1), EC 2.3.1.51
   1-hexadec-9-enoyl-sn-glycerol 3-phosphate + cis-hexadec-9-enoyl-[acyl-carrier protein] (n-C16:1) -> acyl carrier protein + 1,2-dihexadec-9-enoyl-sn-glycerol 3-phosphate  (cytosol)
   Genes: g.23426.CDS.455 or g.23426.CDS.2921

56. CDP-diacylglycerol synthetase (n-C16:1), EC 2.7.7.41
   CTP + H+ + 1,2-dihexadec-9-enoyl-sn-glycerol 3-phosphate -> CDP-1,2-dihexadec-9-enoylglycerol + Diphosphate  (cytosol)
   Genes: g.23426.CDS.312

57. Phosphatidylglycerol synthase (n-C16:1), EC 2.7.8.5
   CDP-1,2-dihexadec-9-enoylglycerol + Glycerol 3-phosphate -> CMP + H+ + Phosphatidylglycerophosphate (dihexadec-9-enoyl, n-C16:1)  (cytosol)
   Genes: g.23426.CDS.1686 or g.23426.CDS.1810 or g.23426.CDS.1279 or g.23426.CDS.1202

58. phosphatidylglycerol phosphate phosphatase (n-C16:1), EC 3.1.3.27
   H2O + Phosphatidylglycerophosphate (dihexadec-9-enoyl, n-C16:1) -> Phosphatidylglycerol (dihexadec-9-enoyl, n-C16:1) + phosphate  (cytosol)
   Genes: g.23426.CDS.2620

59. Phosphatidylserine syntase (n-C16:1), EC 2.7.8.8
   CDP-1,2-dihexadec-9-enoylglycerol + L-serine -> CMP + H+ + phosphatidylserine (dihexadec-9-enoyl, n-C16:1)  (cytosol)
   Genes: g.23426.CDS.2457

60. Lysophospholipase L1 (2-acylglycerophosphotidate, n-C16:1)
   1-hexadec-9-enoyl-sn-glycerol 3-phosphate + H2O -> Glycerol 3-phosphate + H+ + Hexadecenoate (n-C16:1)  (cytosol)
   Genes: g.23426.CDS.722 or g.23426.CDS.389 or g.23426.CDS.1425 or g.23426.CDS.2303

61. glycerol-3-phosphate acyltransferase (C18:0), EC 2.3.1.15
   Glycerol 3-phosphate + Octadecanoyl-ACP (n-C18:0ACP) -> 1-octadecanoyl-sn-glycerol 3-phosphate + acyl carrier protein  (cytosol)
   Genes: g.23426.CDS.2681

62. stearoyl-1-acylglycerol-3-phosphate O-acyltransferase
   1-octadecanoyl-sn-glycerol 3-phosphate + Stearoyl-CoA (n-C18:0CoA) -> CoA + 1,2-dioctadecanoyl-sn-glycerol 3-phosphate  (cytosol)
   Genes: g.23426.CDS.455 or g.23426.CDS.2921

63. CDP-diacylglycerol synthetase (n-C18:0), EC 2.7.7.41
   CTP + H+ + 1,2-dioctadecanoyl-sn-glycerol 3-phosphate -> CDP-1,2-dioctadecanoylglycerol + Diphosphate  (cytosol)
   Genes: g.23426.CDS.312

64. Phosphatidylglycerol synthase (n-C18:0), EC 2.7.8.5
   CDP-1,2-dioctadecanoylglycerol + Glycerol 3-phosphate -> CMP + H+ + Phosphatidylglycerophosphate (dioctadecanoyl, n-C18:0)  (cytosol)
   Genes: g.23426.CDS.1279 or g.23426.CDS.1686 or g.23426.CDS.1810 or g.23426.CDS.1202

65. phosphatidylglycerol phosphate phosphatase (n-C18:0), EC 3.1.3.27
   H2O + Phosphatidylglycerophosphate (dioctadecanoyl, n-C18:0) -> Phosphatidylglycerol (dioctadecanoyl, n-C18:0) + phosphate  (cytosol)
   Genes: g.23426.CDS.2620

66. Phosphatidylserine syntase (n-C18:0), EC 2.7.8.8
   CDP-1,2-dioctadecanoylglycerol + L-serine -> CMP + H+ + phosphatidylserine (dioctadecanoyl, n-C18:0)  (cytosol)
   Genes: g.23426.CDS.2457

67. Phosphatidylserine decarboxylase (n-C18:0), EC 4.1.1.65
   H+ + phosphatidylserine (dioctadecanoyl, n-C18:0) -> CO2 + phosphatidylethanolamine (dioctadecanoyl, n-C18:0)  (cytosol)
   Genes: unknown gene

68. Phosphatidate phosphatase (n-C18:0)
   H2O + 1,2-dioctadecanoyl-sn-glycerol 3-phosphate -> 1,2-Diacyl-sn-glycerol (dioctadecanoyl, n-C18:0) + phosphate  (cytosol)

69. diacylglycerol kinase (n-C18:0)
   1,2-Diacyl-sn-glycerol (dioctadecanoyl, n-C18:0) + ATP -> ADP + H+ + 1,2-dioctadecanoyl-sn-glycerol 3-phosphate  (cytosol)
   Genes: g.23426.CDS.2026

70. 1-octadecanoyl-sn-glycerol 3-phosphate O-acyltransferase (n-C18:0), EC 2.3.1.51
   1-octadecanoyl-sn-glycerol 3-phosphate + Octadecanoyl-ACP (n-C18:0ACP) -> acyl carrier protein + 1,2-dioctadecanoyl-sn-glycerol 3-phosphate  (cytosol)
   Genes: g.23426.CDS.2921 or g.23426.CDS.455

71. Lysophospholipase L1 (2-acylglycerophosphotidate, n-C18:0)
   1-octadecanoyl-sn-glycerol 3-phosphate + H2O -> Glycerol 3-phosphate + H+ + octadecanoate (n-C18:0)  (cytosol)
   Genes: g.23426.CDS.722 or g.23426.CDS.1425 or g.23426.CDS.389 or g.23426.CDS.2303

72. glycerol-3-phosphate acyltransferase (C18:1), EC 2.3.1.15
   Glycerol 3-phosphate + cis-octadec-11-enoyl-[acyl-carrier protein] (n-C18:1) -> 1-octadec-11-enoyl-sn-glycerol 3-phosphate + acyl carrier protein  (cytosol)
   Genes: g.23426.CDS.2681

73. 1-octadec-7-enoyl-sn-glycerol 3-phosphate O-acyltransferase (n-C18:1), EC 2.3.1.51
   1-octadec-11-enoyl-sn-glycerol 3-phosphate + cis-octadec-11-enoyl-[acyl-carrier protein] (n-C18:1) -> acyl carrier protein + 1,2-dioctadec-11-enoyl-sn-glycerol 3-phosphate  (cytosol)
   Genes: g.23426.CDS.455 or g.23426.CDS.2921

74. CDP-diacylglycerol synthetase (n-C18:1), EC 2.7.7.41
   CTP + H+ + 1,2-dioctadec-11-enoyl-sn-glycerol 3-phosphate -> CDP-1,2-dioctadec-11-enoylglycerol + Diphosphate  (cytosol)
   Genes: g.23426.CDS.312

75. Phosphatidylglycerol synthase (n-C18:1), EC 2.7.8.5
   CDP-1,2-dioctadec-11-enoylglycerol + Glycerol 3-phosphate -> CMP + H+ + Phosphatidylglycerophosphate (dioctadec-11-enoyl, n-C18:1)  (cytosol)
   Genes: g.23426.CDS.1279 or g.23426.CDS.1810 or g.23426.CDS.1686 or g.23426.CDS.1202

76. phosphatidylglycerol phosphate phosphatase (n-C18:1), EC 3.1.3.27
   H2O + Phosphatidylglycerophosphate (dioctadec-11-enoyl, n-C18:1) -> Phosphatidylglycerol (dioctadec-11-enoyl, n-C18:1) + phosphate  (cytosol)
   Genes: g.23426.CDS.2620

77. Phosphatidylserine syntase (n-C18:1), EC 2.7.8.8
   CDP-1,2-dioctadec-11-enoylglycerol + L-serine -> CMP + H+ + phosphatidylserine (dioctadec-11-enoyl, n-C18:1)  (cytosol)
   Genes: g.23426.CDS.2457

78. Phosphatidylserine decarboxylase (n-C18:1), EC 4.1.1.65
   H+ + phosphatidylserine (dioctadec-11-enoyl, n-C18:1) -> CO2 + phosphatidylethanolamine (dioctadec-11-enoyl, n-C18:1)  (cytosol)

79. Lysophospholipase L1 (2-acylglycerophosphotidate, n-C18:1)
   1-octadec-11-enoyl-sn-glycerol 3-phosphate + H2O -> Glycerol 3-phosphate + H+ + octadecenoate (n-C18:1)  (cytosol)
   Genes: g.23426.CDS.389 or g.23426.CDS.1425 or g.23426.CDS.722 or g.23426.CDS.2303

80. anteisopentadecanoyl-glycerol-3-phosphate O-acyltransferase
   fa4coa,Anteiso-C15:0 CoA Anteisopentadecanoyl-CoA + Glycerol 3-phosphate + H+ -> 1-anteisopentadecanoyl-sn-glycerol 3-phosphate (12-methyl-tetradecanoyl, anteiso-C15) + CoA  (cytosol)
   Genes: g.23426.CDS.2681

81. anteisopentadecanoyl-1-acylglycerol-3-phosphate O-acyltransferase
   1-anteisopentadecanoyl-sn-glycerol 3-phosphate (12-methyl-tetradecanoyl, anteiso-C15) + fa4coa,Anteiso-C15:0 CoA Anteisopentadecanoyl-CoA -> CoA + H+ + 1,2-dianteisopentadecanoyl-sn-glycerol 3-phosphate (12-methyl-tetradecanoyl, anteiso-C15)  (cytosol)
   Genes: g.23426.CDS.2921 or g.23426.CDS.455

82. anteisopentadecanoyl-phosphatidate cytidylyltransferase
   CTP + H+ + 1,2-dianteisopentadecanoyl-sn-glycerol 3-phosphate (12-methyl-tetradecanoyl, anteiso-C15) -> CDP-1,2-dianteisopentadecanoylglycerol (12-methyl-tetradecanoyl, anteiso-C15) + Diphosphate  (cytosol)
   Genes: g.23426.CDS.312

83. anteisopentadecanoyl-CDPdiacylglycerolsn-glycerol-3-phosphate 3-phosphatidyltransferase
   CDP-1,2-dianteisopentadecanoylglycerol (12-methyl-tetradecanoyl, anteiso-C15) + Glycerol 3-phosphate -> CMP + H+ + Phosphatidylglycerophosphate (12-methyl-tetradecanoyl, anteiso-C15)  (cytosol)
   Genes: g.23426.CDS.1279 or g.23426.CDS.1686 or g.23426.CDS.1810 or g.23426.CDS.1202

84. anteisopentadecanoyl-Phosphatidylglycerophosphate phosphohydrolase
   H2O + Phosphatidylglycerophosphate (12-methyl-tetradecanoyl, anteiso-C15) -> Phosphatidylglycerol (12-methyl-tetradecanoyl, anteiso-C15) + phosphate  (cytosol)
   Genes: g.23426.CDS.2620

85. anteisopentadecanoyl-CDPdiacylglycerol-serine O-phosphatidyltransferase
   CDP-1,2-dianteisopentadecanoylglycerol (12-methyl-tetradecanoyl, anteiso-C15) + L-serine -> CMP + H+ + Phosphatidylserine (12-methyl-tetradecanoyl, anteiso-C15)  (cytosol)
   Genes: g.23426.CDS.2457

86. anteisoheptadecanoyl-glycerol-3-phosphate O-acyltransferase
   fa12coa,Anteiso-C17:0 CoA Anteisoheptadecanoyl-CoA + Glycerol 3-phosphate -> 1-anteisoheptadecanoyl-sn-glycerol 3-phosphate (14-methyl-hexadecanoyl, anteiso-C17) + CoA  (cytosol)
   Genes: g.23426.CDS.2681

87. anteisoheptadecanoyl-1-acylglycerol-3-phosphate O-acyltransferase
   1-anteisoheptadecanoyl-sn-glycerol 3-phosphate (14-methyl-hexadecanoyl, anteiso-C17) + fa12coa,Anteiso-C17:0 CoA Anteisoheptadecanoyl-CoA -> CoA + 1,2-dianteisoheptadecanoyl-sn-glycerol 3-phosphate (14-methyl-hexadecanoyl, anteiso-C17)  (cytosol)
   Genes: g.23426.CDS.2921 or g.23426.CDS.455

88. anteisoheptadecanoyl-phosphatidate cytidylyltransferase
   CTP + H+ + 1,2-dianteisoheptadecanoyl-sn-glycerol 3-phosphate (14-methyl-hexadecanoyl, anteiso-C17) -> CDP-1,2-dianteisoheptadecanoylglycerol (14-methyl-hexadecanoyl, anteiso-C17) + Diphosphate  (cytosol)
   Genes: g.23426.CDS.312

89. anteisoheptadecanoyl-CDPdiacylglycerolsn-glycerol-3-phosphate 3-phosphatidyltransferase
   CDP-1,2-dianteisoheptadecanoylglycerol (14-methyl-hexadecanoyl, anteiso-C17) + Glycerol 3-phosphate -> CMP + H+ + Phosphatidylglycerophosphate (14-methyl-hexadecanoyl, anteiso-C17)  (cytosol)
   Genes: g.23426.CDS.1202 or g.23426.CDS.1810 or g.23426.CDS.1686 or g.23426.CDS.1279

90. anteisoheptadecanoyl-Phosphatidylglycerophosphate phosphohydrolase
   H2O + Phosphatidylglycerophosphate (14-methyl-hexadecanoyl, anteiso-C17) -> Phosphatidylglycerol (14-methyl-hexadecanoyl, anteiso-C17) + phosphate  (cytosol)
   Genes: g.23426.CDS.2620

91. anteisoheptadecanoyl-CDPdiacylglycerol-serine O-phosphatidyltransferase
   CDP-1,2-dianteisoheptadecanoylglycerol (14-methyl-hexadecanoyl, anteiso-C17) + L-serine -> CMP + H+ + Phosphatidylserine (14-methyl-hexadecanoyl, anteiso-C17)  (cytosol)
   Genes: g.23426.CDS.2457

92. anteisoheptadecanoyl-phosphatidylserine decarboxylase
   H+ + Phosphatidylserine (14-methyl-hexadecanoyl, anteiso-C17) -> CO2 + Phosphatidylethanolamine (14-methyl-hexadecanoyl, anteiso-C17)  (cytosol)
   Genes: unknown gene

93. anteisoheptadecanoyl-phosphatidic acid phosphatase
   H2O + 1,2-dianteisoheptadecanoyl-sn-glycerol 3-phosphate (14-methyl-hexadecanoyl, anteiso-C17) -> 1,2-Dianteisoheptadecanoyl-sn-glycerol + phosphate  (cytosol)